Reactions with no subsystem in Pseudomonas syringae (part 1 of 4)
Subsystem of Pseudomonas_syringae_pv__syringae_B728a_SEED_model (roschlec/phdproject), a genome-scale metabolic model of Pseudomonas syringae. It holds 472 reactions and 376 genes.

reaction | equation | compartment | EC | gene rule | PMID
rxn00390_c0: N-Acyl-L-aspartate amidohydrolase | H2O + N-Acyl-L-aspartate <=> L-Aspartate + Carboxylic acid | cytosol_0 | 3.5.1.15 | fig|205918.64.peg.3169 | -
rxn12637_c0: aminopeptidase | H2O + gly-asp-L <=> Glycine + L-Aspartate | cytosol_0 | 3.4.13.18 | (fig|205918.64.peg.1359 or fig|205918.64.peg.2166) or fig|205918.64.peg.1101 or fig|205918.64.peg.1705 | -
rxn12846_c0: Gly-Phe aminopeptidase | H2O + Gly-Phe <=> Glycine + L-Phenylalanine | cytosol_0 | 3.4.11.2 | (fig|205918.64.peg.1359 or fig|205918.64.peg.2166) or fig|205918.64.peg.1101 or fig|205918.64.peg.1705 | -
rxn12641_c0: aminopeptidase | H2O + L-alanylglycine <=> Glycine + L-Alanine | cytosol_0 | 3.4.13.18 | (fig|205918.64.peg.2166 or fig|205918.64.peg.1359) or fig|205918.64.peg.1101 or fig|205918.64.peg.1705 | -
rxn12847_c0: Gly-Try aminopeptidase | H2O + Gly-Tyr <=> Glycine + L-Tyrosine | cytosol_0 | 3.4.11.2 | (fig|205918.64.peg.1359 or fig|205918.64.peg.2166) or fig|205918.64.peg.1101 or fig|205918.64.peg.1705 | -
rxn12646_c0: aminopeptidase | H2O + Gly-Gln <=> Glycine + L-Glutamine | cytosol_0 | 3.4.13.18 | (fig|205918.64.peg.1359 or fig|205918.64.peg.2166) or fig|205918.64.peg.1101 or fig|205918.64.peg.1705 | -
rxn12844_c0: Gly-Cys aminopeptidase | H2O + Gly-Cys <=> Glycine + L-Cysteine | cytosol_0 | 3.4.11.2 | (fig|205918.64.peg.1359 or fig|205918.64.peg.2166) or fig|205918.64.peg.1101 or fig|205918.64.peg.1705 | -
rxn12634_c0: methionyl aminopeptidase | H2O + gly-glu-L <=> L-Glutamate + Glycine | cytosol_0 | - | (fig|205918.64.peg.1359 or fig|205918.64.peg.2166) or fig|205918.64.peg.1101 or fig|205918.64.peg.1705 | -
rxn01210_c0: 10-Formyltetrahydrofolate:L-glutamate ligase (ADP-forming) | ATP + L-Glutamate + 10-Formyltetrahydrofolate => ADP + Phosphate + H+ + 10-Formyl-THF-L-glutamate | cytosol_0 | 6.3.2.12, 6.3.2.17 | fig|205918.64.peg.1680 and fig|205918.64.peg.1680 | -
rxn12640_c0: methionyl aminopeptidase | H2O + ala-L-glu-L <=> L-Glutamate + L-Alanine | cytosol_0 | - | (fig|205918.64.peg.1359 or fig|205918.64.peg.2166) or fig|205918.64.peg.1101 or fig|205918.64.peg.1705 | -
rxn02339_c0: 4-Hydroxy-L-glutamate:2-oxoglutarate aminotransferase | 2-Oxoglutarate + 4-Hydroxy-L-glutamate <=> L-Glutamate + 4-Hydroxy-2-oxoglutarate | cytosol_0 | 2.6.1.23 | fig|205918.64.peg.112 or fig|205918.64.peg.3129 or fig|205918.64.peg.2943 or fig|205918.64.peg.4419 or fig|205918.64.peg.227 or fig|205918.64.peg.2014 or fig|205918.64.peg.5143 | -
rxn02792_c0: gamma glutamyltranspeptidase family protein | L-Glutamate + H+ + L-3-Cyanoalanine => H2O + CO2 + gamma-Glutamyl-3-aminopropiononitrile | cytosol_0 | 2.3.2.2 | fig|205918.64.peg.2717 or fig|205918.64.peg.701 | -
rxn11544_c0: Hydrogenobyrinate  <=> Hydrogenobyrinate a,c diamide | H2O + 2 ATP + 2 L-Glutamine + Hydrogenobyrinate <=> 2 ADP + PPi + 2 L-Glutamate + H+ + Hydrogenobyrinate diamide | cytosol_0 | - | fig|205918.64.peg.3754 | -
rxn00181_c0: ATP:L-glutamate 1-phosphotransferase | ATP + L-Glutamate + H+ <=> ADP + L-Glutamyl 1-phosphate | cytosol_0 | 2.7.2.13 | fig|205918.64.peg.4881 | -
bio1: GramNegativeBiomass auto biomass | 0.0160207 dCTP + 0.154519 L-Phenylalanine + 0.010648 Diisoheptadecanoylphosphatidylethanolamine + 0.00309647 NAD + 0.00309647 Cu2+ + 0.00309647 Siroheme + 0.179456 L-Serine + 0.0250106 Bactoprenyl diphosphate + 0.211073 L-Threonine + 0.010648 Phosphatidylglycerol dioctadecanoyl + 0.00309647 K+ + 0.352233 L-Valine + 0.0761465 L-Cysteine + RNA transcription + 0.135407 GTP + DNA replication + 0.00309647 Ubiquinone-8 + 0.00309647 Ca2+ + Protein biosynthesis + 0.00309647 Sulfate + 0.00309647 Co2+ + 0.00309647 10-Formyltetrahydrofolate + 0.010648 Dianteisoheptadecanoylphosphatidylethanolamine + 0.010648 Stearoylcardiolipin (B. subtilis) + 0.00309647 S-Adenosyl-L-methionine + 0.120677 L-Tyrosine + 0.00309647 Riboflavin + 0.00309647 Zn2+ + 0.184355 L-Proline + 0.427934 L-Alanine + 0.200831 L-Aspartate + 0.0472019 L-Tryptophan + 0.010648 Dianteisoheptadecanoylphosphatidylglycerol + 0.00309647 GSH + 0.0908319 UTP + 0.010648 Anteisoheptadecanoylcardiolipin (B. subtilis) + 0.00309647 Pyridoxal phosphate + 0.00309647 NADP + 0.00309647 Mn2+ + 0.00309647 Cl- + 0.010648 phosphatidylethanolamine dioctadecanoyl + 0.00309647 CoA + 0.0250106 Peptidoglycan polymer (n subunits) + 0.50987 Glycine + 0.00309647 Heme + 0.241799 L-Isoleucine + 0.00309647 Tetrahydrofolate + 0.00309647 2-Demethylmenaquinone 8 + 0.0250106 core oligosaccharide lipid A + 0.00309647 Fe2+ + 0.0160207 dATP + 0.00309647 5-Methyltetrahydrofolate + 0.00309647 Spermidine + 0.0160207 dGTP + 0.200831 L-Asparagine + 0.375389 L-Leucine + 0.219088 L-Glutamine + 0.00309647 TPP + 0.00309647 FAD + 0.010648 Diisoheptadecanoylphosphatidylglycerol + 0.00309647 Calomide + 0.00309647 Mg + 0.010648 Isoheptadecanoylcardiolipin (B. subtilis) + 0.0160207 TTP + 0.00309647 fe3 + 0.0792636 L-Histidine + 0.127801 L-Methionine + 0.00309647 ACP + 40.1102 ATP + 0.219088 L-Glutamate + 35.5403 H2O + 0.285438 L-Lysine + 0.00309647 Putrescine + 0.246697 L-Arginine + 0.0841036 CTP + 0.00309647 Menaquinone 8 => 40 ADP + 0.00309647 apo-ACP + Biomass + 0.0250106 Peptidoglycan polymer (n-1 subunits) + 0.484601 PPi + 40 H+ + 0.00309647 Dimethylbenzimidazole + 39.9969 Phosphate + 0.00309647 Cobinamide | cytosol_0 | - | - | -
rxn10195_c0: Teichoic acid (glucose substituted) export | Prenol-45n teichoic acid-glucose substituted + Peptidoglycan polymer (n-1 subunits) <=> H+ + Undecaprenylphosphate + glycerol teichoic acid (n=45), linked, glucose substituted | cytosol_0 | 3.6.3.40 | unknown gene and fig|205918.64.peg.619 | -
rxn10194_c0: Teichoic acid (unsubstituted) export | Prenol-45n teichoic acid + Peptidoglycan polymer (n-1 subunits) <=> H+ + Undecaprenylphosphate + glycerol teichoic acid (n=45), linked, unsubstituted | cytosol_0 | 3.6.3.40 | unknown gene and fig|205918.64.peg.619 | -
rxn10196_c0: Teichoic acid (D-alanine substituted) export | Prenol-45n teichoic acid-alanine substituted + Peptidoglycan polymer (n-1 subunits) <=> H+ + Undecaprenylphosphate + glycerol teichoic acid (n=45), linked, D-ala substituted | cytosol_0 | 3.6.3.40 | unknown gene and fig|205918.64.peg.619 | -
rxn10199_c0: Peptidoglycan subunit synthesis | Undecaprenyl-diphospho-N-acetylmuramoyl--N-acetylglucosamine-L-ala-D-glu-meso-2-6-diaminopimeloyl-D-ala-D-ala + Peptidoglycan polymer (n-1 subunits) <=> Bactoprenyl diphosphate + Peptidoglycan polymer (n subunits) | cytosol_0 | - | fig|205918.64.peg.848 or fig|205918.64.peg.402 | -
rxn12644_c0: methionyl aminopeptidase | H2O + ala-L-Thr-L <=> L-Alanine + L-Threonine | cytosol_0 | - | (fig|205918.64.peg.1359 or fig|205918.64.peg.2166) or fig|205918.64.peg.1101 or fig|205918.64.peg.1705 | -
rxn12639_c0: aminopeptidase | H2O + Ala-Gln <=> L-Alanine + L-Glutamine | cytosol_0 | 3.4.13.18 | (fig|205918.64.peg.2166 or fig|205918.64.peg.1359) or fig|205918.64.peg.1101 or fig|205918.64.peg.1705 | -
rxn12633_c0: aminopeptidase | H2O + ala-L-asp-L <=> L-Alanine + L-Aspartate | cytosol_0 | 3.4.13.18 | (fig|205918.64.peg.1359 or fig|205918.64.peg.2166) or fig|205918.64.peg.1101 or fig|205918.64.peg.1705 | -
rxn12642_c0: aminopeptidase | H2O + Ala-His <=> L-Alanine + L-Histidine | cytosol_0 | 3.4.13.18 | (fig|205918.64.peg.2166 or fig|205918.64.peg.1359) or fig|205918.64.peg.1101 or fig|205918.64.peg.1705 | -
rxn12636_c0: methionyl aminopeptidase | H2O + H+ + met-L-ala-L <=> L-Alanine + L-Methionine | cytosol_0 | - | (fig|205918.64.peg.1359 or fig|205918.64.peg.2166) or fig|205918.64.peg.1101 or fig|205918.64.peg.1705 | -
rxn12635_c0: aminopeptidase | H2O + Gly-Met <=> Glycine + L-Methionine | cytosol_0 | 3.4.13.18 | (fig|205918.64.peg.2166 or fig|205918.64.peg.1359) or fig|205918.64.peg.1101 or fig|205918.64.peg.1705 | -
rxn12845_c0: Gly-Leu aminopeptidase | H2O + Gly-Leu <=> Glycine + L-Leucine | cytosol_0 | 3.4.11.2 | (fig|205918.64.peg.2166 or fig|205918.64.peg.1359) or fig|205918.64.peg.1101 or fig|205918.64.peg.1705 | -
rxn03094_c0: Glycodeoxycholate amidohydrolase | H2O + Glycodeoxycholate <=> Glycine + Deoxycholate | cytosol_0 | 3.5.1.24 | fig|205918.64.peg.264 or fig|205918.64.peg.577 or fig|205918.64.peg.5165 | -
rxn12645_c0: methionyl aminopeptidase | H2O + gly-asn-L <=> Glycine + L-Asparagine | cytosol_0 | - | (fig|205918.64.peg.1359 or fig|205918.64.peg.2166) or fig|205918.64.peg.1101 or fig|205918.64.peg.1705 | -
rxn03095_c0: Taurodeoxycholate amidohydrolase | H2O + Taurodeoxycholate <=> Taurine + Deoxycholate | cytosol_0 | 3.5.1.24 | fig|205918.64.peg.5165 or fig|205918.64.peg.577 or fig|205918.64.peg.264 | -
rxn05737_c0: FMN-dependent monooxygenase (taurine) | O2 + Taurine + FMNH2 => H2O + FMN + H+ + Sulfite + Aminoacetaldehyde | cytosol_0 | 1.14.14.5 | fig|205918.64.peg.3667 or fig|205918.64.peg.3299 | -
rxn05735_c0: aldehyde dehydrogenase (aminoacetaldehyde, NAD) | H2O + NAD + Aminoacetaldehyde => NADH + Glycine + 2 H+ | cytosol_0 | - | fig|205918.64.peg.637 or fig|205918.64.peg.2438 or fig|205918.64.peg.2612 or fig|205918.64.peg.3588 or fig|205918.64.peg.3462 or fig|205918.64.peg.223 | -
rxn01854_c0: N(alpha)-Benzyloxycarbonyl-L-leucine urethanehydrolase | H2O + H+ + N(alpha)-Benzyloxycarbonyl-L-leucine <=> CO2 + L-Leucine + Phenylcarbinol | cytosol_0 | 3.5.1.64 | fig|205918.64.peg.4928 | -
rxn00859_c0: L-Histidinol:NAD+ oxidoreductase | H2O + 2 NAD + L-Histidinol <=> 2 NADH + 3 H+ + L-Histidine | cytosol_0 | 1.1.1.23 | fig|205918.64.peg.4214 | -
rxn09310_c0: thiazole phosphate synthesis | ATP + L-Tyrosine + L-Cysteine + 1-deoxy-D-xylulose5-phosphate => H2O + CO2 + PPi + AMP + L-Alanine + 2 H+ + 4-Methyl-5--2-phosphoethyl-thiazole + 4-Hydroxy-benzylalcohol | cytosol_0 | - | fig|205918.64.peg.4833 and unknown gene and (fig|205918.64.peg.3270 or fig|205918.64.peg.128) and fig|205918.64.peg.4834 and fig|205918.64.peg.1939 and unknown gene | -
rxn04989_c0: L phenylalanine tetrahydrobiopterin oxygen oxidoreductase4 hydroxylating | O2 + L-Phenylalanine + Tetrahydrobiopterin => L-Tyrosine + 4a-Hydroxytetrahydrobiopterin | cytosol_0 | 1.14.16.1 | fig|205918.64.peg.3641 | -
rxn03236_c0: 4a-hydroxytetrahydrobiopterin hydro-lyase | 4a-Hydroxytetrahydrobiopterin <=> H2O + Dihydrobiopterin | cytosol_0 | 4.2.1.96 | fig|205918.64.peg.3642 | -
rxn06099_c0: Steryl-ester acylhydrolase | H2O + Steryl ester <=> Carboxylic acid + H+ + Sterol | cytosol_0 | 3.1.1.13 | fig|205918.64.peg.768 or fig|205918.64.peg.2260 or fig|205918.64.peg.907 | -
rxn07056_c0: rxn07056 | H2O + Amide <=> NH3 + Carboxylic acid | cytosol_0 | 3.5.1.1, 3.5.1.12, 3.5.1.19 | (fig|205918.64.peg.147 or fig|205918.64.peg.776 or fig|205918.64.peg.251) or fig|205918.64.peg.4762 | -
rxn03505_c0: Methylenediurea aminohydrolase | 2 H2O + 2 H+ + Methylenediurea <=> CO2 + 2 NH3 + N-(Hydroxymethyl)urea | cytosol_0 | 3.5.3.21 | fig|205918.64.peg.1827 | -
rxn03508_c0: N-(Aminomethyl)urea aminohydrolase | H2O + N-(Aminomethyl)urea <=> NH3 + N-(Hydroxymethyl)urea | cytosol_0 | 3.5.3.21 | fig|205918.64.peg.1827 | -
rxn05250_c0: FACOAL160(ISO) | ATP + CoA + fa6 => PPi + AMP + fa6coa | cytosol_0 | 6.2.1.3 | fig|205918.64.peg.3908 or fig|205918.64.peg.3909 or fig|205918.64.peg.754 or fig|205918.64.peg.332 | -
rxn10219_c0: isohexadecanoyl-1-acylglycerol-3-phosphate O-acyltransferase | fa6coa + 1-isohexadecanoyl-sn-glycerol 3-phosphate => CoA + H+ + 1,2-diisohexadecanoyl-sn-glycerol 3-phosphate | cytosol_0 | 2.3.1.51 | fig|205918.64.peg.1600 or fig|205918.64.peg.4128 or fig|205918.64.peg.9 | -
rxn10225_c0: isohexadecanoyl-phosphatidate cytidylyltransferase | CTP + 1,2-diisohexadecanoyl-sn-glycerol 3-phosphate <=> PPi + H+ + CDP-1,2-diisohexadecanoylglycerol | cytosol_0 | 2.7.7.41 | fig|205918.64.peg.1365 | -
rxn10231_c0: isohexadecanoyl-CDPdiacylglycerol-serine O-phosphatidyltransferase | L-Serine + CDP-1,2-diisohexadecanoylglycerol => CMP + 2 H+ + Diisohexadecanoylphosphatidylserine | cytosol_0 | 2.7.8.8 | fig|205918.64.peg.855 or fig|205918.64.peg.3295 | -
rxn10237_c0: isohexadecanoyl-phosphatidylserine decarboxylase | 2 H+ + Diisohexadecanoylphosphatidylserine <=> CO2 + Diisohexadecanoylphosphatidylethanolamine | cytosol_0 | 4.1.1.65 | fig|205918.64.peg.567 | -
rxn10264_c0: isohexadecanoyl-CDPdiacylglycerol:sn-glycerol-3-phosphate 3-phosphatidyltransferase | Glycerol-3-phosphate + CDP-1,2-diisohexadecanoylglycerol <=> CMP + Diisohexadecanoylphosphatidylglycerophosphate | cytosol_0 | 2.7.8.5 | fig|205918.64.peg.2927 | -
rxn10258_c0: isohexadecanoyl-Diacylglycerol kinase | ATP + 1,2-Diisohexadecanoyl-sn-glycerol <=> ADP + 1,2-diisohexadecanoyl-sn-glycerol 3-phosphate | cytosol_0 | 2.7.1.107 | fig|205918.64.peg.1402 | -
rxn10210_c0: isohexadecanoyl-glycerol-3-phosphate O-acyltransferase | Glycerol-3-phosphate + fa6coa => CoA + 1-isohexadecanoyl-sn-glycerol 3-phosphate | cytosol_0 | 2.3.1.15 | fig|205918.64.peg.1345 or (fig|205918.64.peg.4729 and fig|205918.64.peg.1660) | -
rxn05456_c0: 14-methyl-pentadecanoyl-ACP:[acyl-carrier-protein] transferase | CoA + 2 H+ + 14-methyl-pentadecanoyl-ACP <=> fa6coa + ACP | cytosol_0 | 2.3.1.0 | fig|205918.64.peg.1812 or fig|205918.64.peg.4407 or fig|205918.64.peg.1720 or fig|205918.64.peg.4406 or fig|205918.64.peg.1661 or fig|205918.64.peg.4405 | -
rxn05457_c0: Acyl carrier protein acetyltransferase | CoA + Myristoyl-ACP <=> Myristoyl-CoA + ACP | cytosol_0 | - | fig|205918.64.peg.1720 or fig|205918.64.peg.4407 or fig|205918.64.peg.1812 or fig|205918.64.peg.4405 or fig|205918.64.peg.4406 or fig|205918.64.peg.1661 | -
rxn10203_c0: myristoyl-glycerol-3-phosphate O-acyltransferase | Glycerol-3-phosphate + Myristoyl-CoA => CoA + 1-tetradecanoyl-sn-glycerol 3-phosphate | cytosol_0 | 2.3.1.15 | fig|205918.64.peg.1345 or (fig|205918.64.peg.1660 and fig|205918.64.peg.4729) | -
rxn08084_c0: 1-tetradecanoyl-sn-glycerol 3-phosphate O-acyltransferase (n-C14:0) | H+ + Myristoyl-ACP + 1-tetradecanoyl-sn-glycerol 3-phosphate => ACP + 1,2-ditetradecanoyl-sn-glycerol 3-phosphate | cytosol_0 | 2.3.1.51 | fig|205918.64.peg.4128 or fig|205918.64.peg.9 or fig|205918.64.peg.1600 | -
rxn05459_c0: stearyl-ACP:[acyl-carrier-protein] transferase | CoA + H+ + Octodecanoyl-ACP <=> strcoa + ACP | cytosol_0 | 2.3.1.3 | fig|205918.64.peg.4405 or fig|205918.64.peg.4406 or fig|205918.64.peg.1661 or fig|205918.64.peg.1720 or fig|205918.64.peg.4407 or fig|205918.64.peg.1812 | -
rxn10213_c0: stearoyl-1-acylglycerol-3-phosphate O-acyltransferase | H+ + strcoa + 1-octadecanoyl-sn-glycerol 3-phosphate => CoA + 1,2-dioctadecanoyl-sn-glycerol 3-phosphate | cytosol_0 | 2.3.1.51 | fig|205918.64.peg.1600 or fig|205918.64.peg.4128 or fig|205918.64.peg.9 | -
rxn08311_c0: CDP-diacylglycerol synthetase (n-C18:0) | CTP + 1,2-dioctadecanoyl-sn-glycerol 3-phosphate <=> PPi + H+ + CDP-1,2-dioctadecanoylglycerol | cytosol_0 | 2.7.7.41 | fig|205918.64.peg.1365 | -
rxn09210_c0: Phosphatidylserine syntase (n-C18:0) | L-Serine + CDP-1,2-dioctadecanoylglycerol => CMP + 2 H+ + phosphatidylserine dioctadecanoyl | cytosol_0 | 2.7.8.8 | fig|205918.64.peg.3295 or fig|205918.64.peg.855 | -
rxn09202_c0: Phosphatidylserine decarboxylase (n-C18:0) | 2 H+ + phosphatidylserine dioctadecanoyl <=> CO2 + phosphatidylethanolamine dioctadecanoyl | cytosol_0 | 4.1.1.65 | fig|205918.64.peg.567 | -
rxn09113_c0: Phosphatidylglycerol synthase (n-C18:0) | Glycerol-3-phosphate + CDP-1,2-dioctadecanoylglycerol <=> CMP + Phosphatidylglycerophosphate dioctadecanoyl | cytosol_0 | 2.7.8.5 | fig|205918.64.peg.2927 | -
rxn09106_c0: phosphatidylglycerol phosphate phosphatase (n-C18:0) | Phosphatidylglycerophosphate dioctadecanoyl + H2O => H+ + Phosphatidylglycerol dioctadecanoyl + Phosphate | cytosol_0 | 3.1.3.27 | unknown gene | -
rxn10336_c0: stearoyl-cardiolipin synthase | 2 Phosphatidylglycerol dioctadecanoyl <=> Glycerol + Stearoylcardiolipin (B. subtilis) | cytosol_0 | - | fig|205918.64.peg.226 or fig|205918.64.peg.4123 or fig|205918.64.peg.3333 or fig|205918.64.peg.5167 | -
rxn10337_c0: isoheptadecanoyl-cardiolipin synthase | 2 Diisoheptadecanoylphosphatidylglycerol <=> Glycerol + Isoheptadecanoylcardiolipin (B. subtilis) | cytosol_0 | - | fig|205918.64.peg.3333 or fig|205918.64.peg.5167 or fig|205918.64.peg.226 or fig|205918.64.peg.4123 | -
rxn10338_c0: anteisoheptadecanoyl-cardiolipin synthase | 2 Dianteisoheptadecanoylphosphatidylglycerol <=> Glycerol + Anteisoheptadecanoylcardiolipin (B. subtilis) | cytosol_0 | - | fig|205918.64.peg.226 or fig|205918.64.peg.4123 or fig|205918.64.peg.5167 or fig|205918.64.peg.3333 | -
rxn10335_c0: myristoyl-cardiolipin synthase | 2 Phosphatidylglycerol ditetradecanoyl <=> Glycerol + Myristoylcardiolipin (B. subtilis) | cytosol_0 | - | fig|205918.64.peg.4123 or fig|205918.64.peg.226 or fig|205918.64.peg.3333 or fig|205918.64.peg.5167 | -
rxn10342_c0: isohexadecanoyl-cardiolipin synthase | 2 Diisohexadecanoylphosphatidylglycerol <=> Glycerol + Isohexadecanoylcardiolipin (B. subtilis) | cytosol_0 | - | fig|205918.64.peg.4123 or fig|205918.64.peg.226 or fig|205918.64.peg.5167 or fig|205918.64.peg.3333 | -
rxn10340_c0: isopentadecanoyl-cardiolipin synthase | 2 Diisopentadecanoylphosphatidylglycerol <=> Glycerol + Isopentadecanoylcardiolipin (B. subtilis) | cytosol_0 | - | fig|205918.64.peg.226 or fig|205918.64.peg.4123 or fig|205918.64.peg.5167 or fig|205918.64.peg.3333 | -
rxn10334_c0: palmitoyl-cardiolipin synthase | 2 Phosphatidylglycerol dihexadecanoyl <=> Glycerol + Palmitoylcardiolipin (B. subtilis) | cytosol_0 | - | fig|205918.64.peg.3333 or fig|205918.64.peg.5167 or fig|205918.64.peg.226 or fig|205918.64.peg.4123 | -
rxn10339_c0: isotetradecanoyl-cardiolipin synthase | 2 Diisotetradecanoylphosphatidylglycerol <=> Glycerol + Isotetradecanoylcardiolipin (B. subtilis) | cytosol_0 | - | fig|205918.64.peg.5167 or fig|205918.64.peg.3333 or fig|205918.64.peg.4123 or fig|205918.64.peg.226 | -
rxn10341_c0: anteisopentadecanoyl-cardiolipin synthase | 2 Dianteisopentadecanoylphosphatidylglycerol <=> Glycerol + Anteisopentadecanoylcardiolipin (B. subtilis) | cytosol_0 | - | fig|205918.64.peg.226 or fig|205918.64.peg.4123 or fig|205918.64.peg.3333 or fig|205918.64.peg.5167 | -
rxn08299_c0: diacylglycerol kinase (n-C18:0) | ATP + 1,2-Diacyl-sn-glycerol dioctadecanoyl <=> ADP + 1,2-dioctadecanoyl-sn-glycerol 3-phosphate | cytosol_0 | 2.7.1.107 | fig|205918.64.peg.1402 | -
rxn05453_c0: 13-methyl-tetra-decanoyl-ACP:[acyl-carrier-protein] transferase | CoA + 2 H+ + 13-methyl-tetra-decanoyl-ACP <=> fa3coa + ACP | cytosol_0 | 2.3.1.0 | fig|205918.64.peg.4406 or fig|205918.64.peg.1661 or fig|205918.64.peg.4405 or fig|205918.64.peg.1812 or fig|205918.64.peg.4407 or fig|205918.64.peg.1720 | -
rxn10208_c0: isopentadecanoyl-glycerol-3-phosphate O-acyltransferase | Glycerol-3-phosphate + fa3coa => CoA + 1-isopentadecanoyl-sn-glycerol 3-phosphate | cytosol_0 | 2.3.1.15 | fig|205918.64.peg.1345 or (fig|205918.64.peg.4729 and fig|205918.64.peg.1660) | -
rxn10217_c0: isopentadecanoyl-1-acylglycerol-3-phosphate O-acyltransferase | fa3coa + 1-isopentadecanoyl-sn-glycerol 3-phosphate => CoA + H+ + 1,2-diisopentadecanoyl-sn-glycerol 3-phosphate | cytosol_0 | 2.3.1.51 | fig|205918.64.peg.9 or fig|205918.64.peg.4128 or fig|205918.64.peg.1600 | -
rxn10256_c0: isopentadecanoyl-Diacylglycerol kinase | ATP + 1,2-Diisopentadecanoyl-sn-glycerol <=> ADP + 1,2-diisopentadecanoyl-sn-glycerol 3-phosphate | cytosol_0 | 2.7.1.107 | fig|205918.64.peg.1402 | -
rxn10223_c0: isopentadecanoyl-phosphatidate cytidylyltransferase | CTP + 1,2-diisopentadecanoyl-sn-glycerol 3-phosphate <=> PPi + H+ + CDP-1,2-diisopentadecanoylglycerol | cytosol_0 | 2.7.7.41 | fig|205918.64.peg.1365 | -
rxn10262_c0: isopentadecanoyl-CDPdiacylglycerol:sn-glycerol-3-phosphate 3-phosphatidyltransferase | Glycerol-3-phosphate + CDP-1,2-diisopentadecanoylglycerol <=> CMP + Diisopentadecanoylphosphatidylglycerophosphate | cytosol_0 | 2.7.8.5 | fig|205918.64.peg.2927 | -
rxn10229_c0: isopentadecanoyl-CDPdiacylglycerol-serine O-phosphatidyltransferase | L-Serine + CDP-1,2-diisopentadecanoylglycerol => CMP + 2 H+ + Diisopentadecanoylphosphatidylserine | cytosol_0 | 2.7.8.8 | fig|205918.64.peg.3295 or fig|205918.64.peg.855 | -
rxn10235_c0: isopentadecanoyl-phosphatidylserine decarboxylase | 2 H+ + Diisopentadecanoylphosphatidylserine <=> CO2 + Diisopentadecanoylphosphatidylethanolamine | cytosol_0 | 4.1.1.65 | fig|205918.64.peg.567 | -
rxn05358_c0: 2-methylbutanoyl-CoA:[acyl-carrier-protein] transferase | 2-Methylbutyryl-CoA + ACP <=> CoA + H+ + 2-methylbutyryl-ACP | cytosol_0 | 2.3.1.0 | fig|205918.64.peg.4405 or fig|205918.64.peg.1661 or fig|205918.64.peg.4406 or fig|205918.64.peg.1720 or fig|205918.64.peg.1812 or fig|205918.64.peg.4407 | -
rxn05359_c0: 4-methyl-3-oxo-hexanoyl-ACP:malonyl-[acyl-carrier-protein] C-acyltransferase (decarboxylating) | Malonyl-acyl-carrierprotein- + 2-methylbutyryl-ACP => CO2 + ACP + 4-methyl-3-oxo-hexanoyl-ACP | cytosol_0 | 2.3.1.0 | fig|205918.64.peg.3531 and fig|205918.64.peg.1664 | -
rxn05408_c0: 2-methylpropionyl-CoA:[acyl-carrier-protein] transferase | Isobutyryl-CoA + ACP <=> CoA + H+ + isobutyryl-ACP | cytosol_0 | 2.3.1.0 | fig|205918.64.peg.4405 or fig|205918.64.peg.4406 or fig|205918.64.peg.1661 or fig|205918.64.peg.1720 or fig|205918.64.peg.4407 or fig|205918.64.peg.1812 | -
rxn05409_c0: 2-methylpropionyl-ACP:malonyl-[acyl-carrier-protein] C-acyltransferase (decarboxylating) | Malonyl-acyl-carrierprotein- + isobutyryl-ACP => CO2 + ACP + 4-methyl-3-oxo-pentanoyl-ACP | cytosol_0 | 2.3.1.0 | fig|205918.64.peg.1664 and fig|205918.64.peg.3531 | -
rxn05452_c0: 14-methyl-hexa-decanoyl-ACP:[acyl-carrier-protein] transferase | CoA + 2 H+ + 14-methyl-hexa-decanoyl-ACP <=> fa12coa + ACP | cytosol_0 | 2.3.1.0 | fig|205918.64.peg.1661 or fig|205918.64.peg.4406 or fig|205918.64.peg.4405 or fig|205918.64.peg.1812 or fig|205918.64.peg.4407 or fig|205918.64.peg.1720 | -
rxn10215_c0: anteisoheptadecanoyl-1-acylglycerol-3-phosphate O-acyltransferase | fa12coa + 1-anteisoheptadecanoyl-sn-glycerol 3-phosphate => CoA + H+ + 1,2-dianteisoheptadecanoyl-sn-glycerol 3-phosphate | cytosol_0 | 2.3.1.51 | fig|205918.64.peg.4128 or fig|205918.64.peg.9 or fig|205918.64.peg.1600 | -
rxn10254_c0: anteisoheptadecanoyl-Diacylglycerol kinase | ATP + 1,2-Dianteisoheptadecanoyl-sn-glycerol <=> ADP + 1,2-dianteisoheptadecanoyl-sn-glycerol 3-phosphate | cytosol_0 | 2.7.1.107 | fig|205918.64.peg.1402 | -
rxn10221_c0: anteisoheptadecanoyl-phosphatidate cytidylyltransferase | CTP + 1,2-dianteisoheptadecanoyl-sn-glycerol 3-phosphate <=> PPi + H+ + CDP-1,2-dianteisoheptadecanoylglycerol | cytosol_0 | 2.7.7.41 | fig|205918.64.peg.1365 | -
rxn10227_c0: anteisoheptadecanoyl-CDPdiacylglycerol-serine O-phosphatidyltransferase | L-Serine + CDP-1,2-dianteisoheptadecanoylglycerol => CMP + 2 H+ + Dianteisoheptadecanoylphosphatidylserine | cytosol_0 | 2.7.8.8 | fig|205918.64.peg.3295 or fig|205918.64.peg.855 | -
rxn10233_c0: anteisoheptadecanoyl-phosphatidylserine decarboxylase | 2 H+ + Dianteisoheptadecanoylphosphatidylserine <=> CO2 + Dianteisoheptadecanoylphosphatidylethanolamine | cytosol_0 | 4.1.1.65 | fig|205918.64.peg.567 | -
rxn10260_c0: anteisoheptadecanoyl-CDPdiacylglycerol:sn-glycerol-3-phosphate 3-phosphatidyltransferase | Glycerol-3-phosphate + CDP-1,2-dianteisoheptadecanoylglycerol <=> CMP + Dianteisoheptadecanoylphosphatidylglycerophosphate | cytosol_0 | 2.7.8.5 | fig|205918.64.peg.2927 | -
rxn10266_c0: anteisoheptadecanoyl-Phosphatidylglycerophosphate phosphohydrolase | Dianteisoheptadecanoylphosphatidylglycerophosphate + H2O => Dianteisoheptadecanoylphosphatidylglycerol + H+ + Phosphate | cytosol_0 | 3.1.3.27 | unknown gene | -
rxn10206_c0: anteisoheptadecanoyl-glycerol-3-phosphate O-acyltransferase | Glycerol-3-phosphate + fa12coa => CoA + 1-anteisoheptadecanoyl-sn-glycerol 3-phosphate | cytosol_0 | 2.3.1.15 | fig|205918.64.peg.1345 or (fig|205918.64.peg.1660 and fig|205918.64.peg.4729) | -
rxn05451_c0: 12-methyl-tetra-decanoyl-ACP:[acyl-carrier-protein] transferase | CoA + 2 H+ + 12-methyl-tetra-decanoyl-ACP <=> fa4coa + ACP | cytosol_0 | 2.3.1.0 | fig|205918.64.peg.4405 or fig|205918.64.peg.4406 or fig|205918.64.peg.1661 or fig|205918.64.peg.1720 or fig|205918.64.peg.1812 or fig|205918.64.peg.4407 | -
rxn10209_c0: anteisopentadecanoyl-glycerol-3-phosphate O-acyltransferase | Glycerol-3-phosphate + fa4coa => CoA + 1-anteisopentadecanoyl-sn-glycerol 3-phosphate | cytosol_0 | 2.3.1.15 | fig|205918.64.peg.1345 or (fig|205918.64.peg.4729 and fig|205918.64.peg.1660) | -
rxn10218_c0: anteisopentadecanoyl-1-acylglycerol-3-phosphate O-acyltransferase | fa4coa + 1-anteisopentadecanoyl-sn-glycerol 3-phosphate => CoA + H+ + 1,2-dianteisopentadecanoyl-sn-glycerol 3-phosphate | cytosol_0 | 2.3.1.51 | fig|205918.64.peg.4128 or fig|205918.64.peg.9 or fig|205918.64.peg.1600 | -
rxn10224_c0: anteisopentadecanoyl-phosphatidate cytidylyltransferase | CTP + 1,2-dianteisopentadecanoyl-sn-glycerol 3-phosphate <=> PPi + H+ + CDP-1,2-dianteisopentadecanoylglycerol | cytosol_0 | 2.7.7.41 | fig|205918.64.peg.1365 | -
rxn10230_c0: anteisopentadecanoyl-CDPdiacylglycerol-serine O-phosphatidyltransferase | L-Serine + CDP-1,2-dianteisopentadecanoylglycerol => CMP + 2 H+ + Dianteisopentadecanoylphosphatidylserine | cytosol_0 | 2.7.8.8 | fig|205918.64.peg.855 or fig|205918.64.peg.3295 | -
rxn10236_c0: anteisopentadecanoyl-phosphatidylserine decarboxylase | 2 H+ + Dianteisopentadecanoylphosphatidylserine <=> CO2 + Dianteisopentadecanoylphosphatidylethanolamine | cytosol_0 | 4.1.1.65 | fig|205918.64.peg.567 | -
rxn10263_c0: anteisopentadecanoyl-CDPdiacylglycerol:sn-glycerol-3-phosphate 3-phosphatidyltransferase | Glycerol-3-phosphate + CDP-1,2-dianteisopentadecanoylglycerol <=> CMP + Dianteisopentadecanoylphosphatidylglycerophosphate | cytosol_0 | 2.7.8.5 | fig|205918.64.peg.2927 | -
rxn10257_c0: anteisopentadecanoyl-Diacylglycerol kinase | ATP + 1,2-Dianteisopentadecanoyl-sn-glycerol <=> ADP + 1,2-dianteisopentadecanoyl-sn-glycerol 3-phosphate | cytosol_0 | 2.7.1.107 | fig|205918.64.peg.1402 | -
rxn05455_c0: 12-methyl-tridecanoyl-ACP:[acyl-carrier-protein] transferase | CoA + 2 H+ + 12-methyl-tridecanoyl-ACP <=> fa1coa + ACP | cytosol_0 | 2.3.1.0 | fig|205918.64.peg.4405 or fig|205918.64.peg.1661 or fig|205918.64.peg.4406 or fig|205918.64.peg.1720 or fig|205918.64.peg.1812 or fig|205918.64.peg.4407 | -
rxn10216_c0: isotetradecanoyl-1-acylglycerol-3-phosphate O-acyltransferase | fa1coa + 1-isotetradecanoyl-sn-glycerol 3-phosphate => CoA + H+ + 1,2-diisotetradecanoyl-sn-glycerol 3-phosphate | cytosol_0 | 2.3.1.51 | fig|205918.64.peg.1600 or fig|205918.64.peg.4128 or fig|205918.64.peg.9 | -
rxn10222_c0: isotetradecanoyl-phosphatidate cytidylyltransferase | CTP + 1,2-diisotetradecanoyl-sn-glycerol 3-phosphate <=> PPi + H+ + CDP-1,2-diisotetradecanoylglycerol | cytosol_0 | 2.7.7.41 | fig|205918.64.peg.1365 | -
rxn10228_c0: isotetradecanoyl-CDPdiacylglycerol-serine O-phosphatidyltransferase | L-Serine + CDP-1,2-diisotetradecanoylglycerol => CMP + 2 H+ + Diisotetradecanoylphosphatidylserine | cytosol_0 | 2.7.8.8 | fig|205918.64.peg.855 or fig|205918.64.peg.3295 | -
rxn10234_c0: isotetradecanoyl-phosphatidylserine decarboxylase | 2 H+ + Diisotetradecanoylphosphatidylserine <=> CO2 + Diisotetradecanoylphosphatidylethanolamine | cytosol_0 | 4.1.1.65 | fig|205918.64.peg.567 | -
rxn10261_c0: isotetradecanoyl-CDPdiacylglycerol:sn-glycerol-3-phosphate 3-phosphatidyltransferase | Glycerol-3-phosphate + CDP-1,2-diisotetradecanoylglycerol <=> CMP + Diisotetradecanoylphosphatidylglycerophosphate | cytosol_0 | 2.7.8.5 | fig|205918.64.peg.2927 | -
rxn10255_c0: isotetradecanoyl-Diacylglycerol kinase | ATP + 1,2-Diisotetradecanoyl-sn-glycerol <=> ADP + 1,2-diisotetradecanoyl-sn-glycerol 3-phosphate | cytosol_0 | 2.7.1.107 | fig|205918.64.peg.1402 | -
rxn10207_c0: isotetradecanoyl-glycerol-3-phosphate O-acyltransferase | Glycerol-3-phosphate + fa1coa => CoA + 1-isotetradecanoyl-sn-glycerol 3-phosphate | cytosol_0 | 2.3.1.15 | fig|205918.64.peg.1345 or (fig|205918.64.peg.4729 and fig|205918.64.peg.1660) | -
rxn05454_c0: 15-methyl-hexa-decanoyl-ACP:[acyl-carrier-protein] transferase | CoA + 2 H+ + 15-methyl-hexa-decanoyl-ACP <=> fa11coa + ACP | cytosol_0 | 2.3.1.0 | fig|205918.64.peg.4405 or fig|205918.64.peg.1661 or fig|205918.64.peg.4406 or fig|205918.64.peg.1720 or fig|205918.64.peg.1812 or fig|205918.64.peg.4407 | -
rxn10205_c0: isoheptadecanoyl-glycerol-3-phosphate O-acyltransferase | Glycerol-3-phosphate + fa11coa => CoA + 1-isoheptadecanoyl-sn-glycerol 3-phosphate | cytosol_0 | 2.3.1.15 | fig|205918.64.peg.1345 or (fig|205918.64.peg.4729 and fig|205918.64.peg.1660) | -
rxn10214_c0: isoheptadecanoyl-1-acylglycerol-3-phosphate O-acyltransferase | fa11coa + 1-isoheptadecanoyl-sn-glycerol 3-phosphate => CoA + H+ + 1,2-diisoheptadecanoyl-sn-glycerol 3-phosphate | cytosol_0 | 2.3.1.51 | fig|205918.64.peg.1600 or fig|205918.64.peg.9 or fig|205918.64.peg.4128 | -